Pathway: Nitrogen cycle - Cronobacter sakazakii ATCC 29544
KEGG pathway csj01310
Organism: Cronobacter sakazakii ATCC 29544 (Prokaryotes > Bacteria > Enterobacteria > Cronobacter)
Genes are placed on KEGG's reference pathway by orthology. The organism may not use every step.
Class: Pathway map

Dissimilatory nitrate reduction, nitrate => ammonia (module M00530, complete in this genome)
Step 1: Nitrate => Nitrite. Nitrite + Acceptor + H2O <=> Nitrate + Reduced acceptor (R00798, EC 1.7.99.-). Catalysed by nitrate reductase / nitrite oxidoreductase, alpha subunit: CSK29544_02822; nitrate reductase / nitrite oxidoreductase, beta subunit: CSK29544_02823; assimilatory nitrate reductase catalytic subunit: CSK29544_02816; nitrate reductase gamma subunit: CSK29544_02825. Alternatively: Nitrate + Hydroquinone <=> Nitrite + Quinone + H2O (R09497, EC 1.7.5.1). Catalysed by nitrate reductase / nitrite oxidoreductase, alpha subunit: CSK29544_02822; nitrate reductase / nitrite oxidoreductase, beta subunit: CSK29544_02823; nitrate reductase gamma subunit: CSK29544_02825.
Step 2: Nitrite => Ammonia. Ammonia + 3 NAD+ + 2 H2O <=> Nitrite + 3 NADH + 3 H+ (R00787, EC 1.7.1.15, 1.7.1.4). Catalysed by nitrite reductase [NAD(P)H]: CSK29544_02815; nitrite reductase (NADH) large subunit: CSK29544_01253; nitrite reductase (NADH) small subunit: CSK29544_01252.

Modules complete in this genome
- Assimilatory nitrate reduction, nitrate => ammonia (M00531)
- Dissimilatory nitrate reduction, nitrate => ammonia (M00530)
